Tyrosine metabolism in an organism or community that the file does not name
Subsystem of MEint2538 (celawson87/reverseEcology), a genome-scale metabolic model of an organism or community that the file does not name. It holds 4 reactions and 3 genes.
The model file names no subsystems; reactions are grouped by the subsystem or pathway that their identifiers have in BiGG, VMH, KEGG or MetaCyc, so a group may be only a fragment of its pathway.

1. 5-carboxymethyl-2-hydroxymuconic-semialdehyde:NAD+ oxidoreductase, EC 1.1.1.312, 1.2.1.45, 1.2.1.60
   5-Carboxymethyl-2-hydroxymuconic semialdehyde → 5-Carboxymethyl-2-hydroxymuconate  (cytosol)
   Genes: MEint2538_CDS_2013

2. L-Tyrosine carboxy-lyase, EC 4.1.1.25, 4.1.1.28
   L-Tyrosine → Tyramine  (cytosol)
   Genes: MEint2538_CDS_1842

3. 5-Oxopent-3-ene-1,2,5-tricarboxylate carboxy-lyase, EC 4.1.1.68
   5-Carboxy-2-oxohept-3-enedioate → 2-Hydroxyhepta-2,4-dienedioate  (cytosol)
   Genes: MEint2538_CDS_1724

4. rxn02885, EC 5.3.2.M1, 5.3.3.-
   2-Hydroxyhepta-2,4-dienedioate → 2-Oxohept-3-enedioate  (cytosol)
   Genes: MEint2538_CDS_1724

Genes: MEint2538_CDS_2013, MEint2538_CDS_1842, MEint2538_CDS_1724